# De Novo Triacylglycerol Biosynthesis TG(16:1(9Z)/14:1(9Z)/22:2(13Z,16Z)) (SMP0154517)

Organism: Bos taurus
Category: Metabolite Pathway / Metabolic
Propagated by homology from SMP0021310

## Reactions among these elements
1. Dihydroxyacetone phosphate + NADH => Glycerol 3-phosphate + NAD; catalyst: Glycerol-3-phosphate dehydrogenase [NAD(+)], cytoplasmic (GPD1)
2. Palmitoleyl-CoA + Glycerol 3-phosphate => Coenzyme A + LysoPA(16:1(9Z)/0:0); catalyst: Glycerol-3-phosphate acyltransferase (GNPAT), glycerol-3-phosphate acyltransferase
3. LysoPA(16:1(9Z)/0:0) + Myristoleoyl-CoA => Coenzyme A + PA(16:1(9Z)/14:1(9Z)); catalyst: 1-Acyl-sn-glycerol-3-phosphate acyltransferase
4. PA(16:1(9Z)/14:1(9Z)) + Water => DG(16:1(9Z)/14:1(9Z)/0:0) + Phosphate; catalyst: Phosphatidate phosphatase
5. DG(16:1(9Z)/14:1(9Z)/0:0) + Docosadienoyl-CoA => TG(16:1(9Z)/14:1(9Z)/22:2(13Z,16Z)) + Coenzyme A; catalyst: Diacylglycerol O-acyltransferase

## Proteins
Glycerol-3-phosphate dehydrogenase [NAD(+)], cytoplasmic (GPD1, Q5EA88)

## Metabolites
Coenzyme A; DG(16:1(9Z)/14:1(9Z)/0:0); Dihydroxyacetone phosphate; Docosadienoyl-CoA; Glycerol 3-phosphate; Hydrogen Ion; LysoPA(16:1(9Z)/0:0); Myristoleoyl-CoA; NAD; NADH; PA(16:1(9Z)/14:1(9Z)); Palmitoleyl-CoA; Phosphate; TG(16:1(9Z)/14:1(9Z)/22:2(13Z,16Z)); Water

## Summary
A triglyceride (TG, triacylglycerol, TAG, or triacylglyceride) is an ester derived from glycerol and three fatty acids. Triglycerides are the main constituents of body fat in humans and other animals, as well as vegetable fat. They are also present in the blood to enable the bidirectional transference of adipose fat and blood glucose from the liver, and are a major component of human skin oils. (Wikipedia) De novo biosynthesis of triglycerides is also known as the phosphatidic acid pathway, and it is mainly associated with the liver and adipose tissue. All membrane-localized enzymes are coloured dark green in the image. First, dihydroxyacetone phosphate (or glycerone phosphate) from glycolysis is used by the cytosolic enzyme glycerol-3-phosphate dehydrogenase [NAD(+)] to synthesize sn-glycerol 3-phosphate. Second, the mitochondrial outer membrane enzyme glycerol-3-phosphate acyltransferase esterifies an acyl-group to the sn-1 position of sn-glycerol 3-phosphate to form 1-acyl-sn-glycerol 3-phosphate (lysophosphatidic acid or LPA). The next three steps are localized to the endoplasmic reticulum membrane. The enzyme 1-acyl-sn-glycerol-3-phosphate acyltransferase converts LPA into phosphatidic acid (1,2-diacyl-sn-glycerol 3-phosphate) by esterifying an acyl-group to the sn-2 position of the glycerol backbone. Next, magnesium-dependent phosphatidate phosphatase catalyzes the conversion of phosphatidic acid into diacylglycerol. Last, the enzyme diacylglycerol O-acyltransferase synthesizes triacylglycerol from diacylglycerol and a fatty acyl-CoA.

## References
PMID 16305752, PMID 16276094, PMID 11860120, PMID 19393038, PMID 11827942, PMID 12077321